Glycine, serine and threonine metabolism in Arabidopsis thaliana
Subsystem of iRS1597 (DanniD3/REI601M_lokaverkefni), a genome-scale metabolic model of Arabidopsis thaliana. It holds 24 reactions and 38 genes.
The model file names no subsystems; reactions are grouped by the subsystem or pathway that their identifiers have in BiGG, VMH, KEGG or MetaCyc, so a group may be only a fragment of its pathway.

- H+ + ADP + 4-Phospho-L-aspartate ⇌ ATP + L-Aspartate in the cytoplasm. ATP:L-aspartate 4-phosphotransferase, encoded by AK-HSDH I or AK-HSDH II.
- H2O + Oxygen + Sarcosine → Glycine + H2O2 + Formaldehyde in the cytoplasm. sarcosine:oxygen oxidoreductase (demethylating), encoded by AT2G24580.
- L-Serine + Tetrahydrofolate ⇌ H2O + Glycine + 5,10-Methylenetetrahydrofolate in the cytoplasm. 5,10-Methylenetetrahydrofolate:glycine hydroxymethyltransferase, encoded by EDA36 or SHM4.
- Acetaldehyde + Glycine → L-Threonine in the cytoplasm. L-threonine acetaldehyde-lyase (glycine-forming), encoded by NP_563822.
- L-Threonine → NH3 + 2-Oxobutanoate in the cytoplasm. L-threonine ammonia-lyase (2-oxobutanoate-forming), encoded by OMR1.
- NH3 + L-Cysteine + 2-Oxobutanoate → H2O + L-Cystathionine in the cytoplasm. L-cystathionine cysteine-lyase (deaminating; 2-oxobutanoate-forming), no gene assigned.
- NH3 + 5,10-Methylenetetrahydrofolate + Dihydrolipoylprotein ⇌ Tetrahydrofolate + S-Aminomethyldihydrolipoylprotein in the cytoplasm. S-aminomethyldihydrolipoylprotein:(6S)-tetrahydrofolate, encoded by AT1G11860.
- Tetrahydrofolate + L-Serine ⇌ H2O + 5,10-Methylenetetrahydrofolate + Glycine in the mitochondrion. 5,10-Methylenetetrahydrofolate:glycine hydroxymethyltransferase, encoded by SHM6 or SHM7 or EDA36 or SHM4 or SHM3 or SHM1.
- H+ + NADH + Hydroxypyruvate ⇌ NAD+ + D-Glycerate in the peroxisome. D-Glycerate:NAD+ 2-oxidoreductase, no gene assigned.
- H+ + NADH + 3-Phosphonooxypyruvate ⇌ NAD+ + 3-Phospho-D-glycerate in the cytoplasm. 3-Phospho-D-glycerate:NAD+ 2-oxidoreductase, encoded by PGDH or AT3G19480 or EDA9.
- 2 H+ + ADP + O-Phospho-L-homoserine → ATP + L-Homoserine in the cytoplasm. ATP:L-homoserine O-phosphotransferase, encoded by HSK.
- H+ + 4-Phospho-L-aspartate + NADPH ⇌ Orthophosphate + NADP+ + L-Aspartate 4-semialdehyde in the cytoplasm. L-Aspartate-4-semialdehyde:NADP+ oxidoreductase (phosphorylating), encoded by AT1G14810.
- H2O + Oxygen + Aminoacetone → H2O2 + NH3 + Methylglyoxal in the cytoplasm. aminoacetone:oxygen oxidoreductase(deaminating), encoded by (AT2G42490 and AT3G43670) or AO1.
- 2 H+ + NADH + Betaine → H2O + NAD+ + Betaine aldehyde in the cytoplasm. p-cumic alcohol:NAD+ oxidoreductase, encoded by ALDH10A8 and ALDH10A9.
- H2O + Oxidized ferredoxin + Betaine aldehyde → Oxygen + Reduced ferredoxin + Choline in the cytoplasm. choline,reduced-ferredoxin:oxygen oxidoreductase, encoded by AT4G29890.
- NADP+ + Choline ⇌ H+ + NADPH + Betaine aldehyde in the cytoplasm. R08558[c], encoded by AT1G32780 and AT5G42250 and AT1G32780.
- 2 H+ + NADPH + Betaine → H2O + NADP+ + Betaine aldehyde in the cytoplasm. p-Cumic alcohol:NADP+ oxidoreductase, encoded by ALDH10A8 and ALDH10A9.
- CO2 + S-Aminomethyldihydrolipoylprotein → Glycine + Lipoylprotein in the mitochondrion. glycine:lipoylprotein oxidoreductase (decarboxylating and, encoded by GLDP2 or GLDP1.
- NAD+ + Dihydrolipoylprotein → H+ + NADH + Lipoylprotein in the cytoplasm. dihydrolipoylprotein:NAD+ oxidoreductase, encoded by LPD1 or mtLPD2.
- L-Glutamate + 3-Phosphonooxypyruvate ⇌ H+ + 2-Oxoglutarate + O-Phospho-L-serine in the cytoplasm. 3-Phosphoserine:2-oxoglutarate aminotransferase, encoded by AT2G17630.
- L-Serine ⇌ D-Serine in the cytoplasm. serine racemase;, encoded by SR.
- L-Homocysteine + L-Serine → H2O + L-Cystathionine in the cytoplasm. L-serine hydro-lyase (adding homocysteine; L-cystathionine-forming), no gene assigned.
- H2O + O-Phospho-L-homoserine → Orthophosphate + L-Threonine in the cytoplasm. O-phospho-L-homoserine phosphate-lyase (adding, encoded by AT1G72810 or MTO2.
- L-Serine + Indoleglycerol phosphate ⇌ H2O + D-Glyceraldehyde 3-phosphate + L-Tryptophan in the cytoplasm. L-serine hydro-lyase [adding 1-C-(indol-3-yl)glycerol 3-phosphate;, encoded by TSA1 or (AT4G02610 and (TSB2 and TSB1)) or TSBtype2.

Genes: AK-HSDH I, AK-HSDH II, AT2G24580, EDA36, SHM4, SHM6, SHM7, SHM3, SHM1, OMR1, PGDH, AT3G19480, EDA9, HSK, AT1G14810, AT2G42490, AT3G43670, AO1, ALDH10A8, ALDH10A9, GLDP2, GLDP1, LPD1, mtLPD2, AT1G11860, AT2G17630, AT4G29890, AT1G32780, AT5G42250, SR, AT1G72810, MTO2, TSA1, AT4G02610, TSB2, TSB1, TSBtype2, NP_563822